# Bacterial secretion system - Synechococcus sp. CBW1107
KEGG pathway sycb03070
Organism: Synechococcus sp. CBW1107 (Prokaryotes > Bacteria > Cyanobacteriota > Synechococcus)
Genes are placed on KEGG's reference pathway by orthology. The organism may not use every step.
Only part of this genome's gene assignments is listed here.
Class: Environmental Information Processing > Membrane transport

[Genes]
* secG (I1E95_12410): preprotein translocase subunit SecG [K03075]
